# De Novo Triacylglycerol Biosynthesis TG(22:0/18:3(9Z,12Z,15Z)/24:1(15Z)) (PW155153)

Organism: Bos taurus
Category: Metabolic
Propagated by homology from PW020824

## Summary
A triglyceride (TG, triacylglycerol, TAG, or triacylglyceride) is an ester derived from glycerol and three fatty acids. Triglycerides are the main constituents of body fat in humans and other animals, as well as vegetable fat. They are also present in the blood to enable the bidirectional transference of adipose fat and blood glucose from the liver, and are a major component of human skin oils. (Wikipedia) De novo biosynthesis of triglycerides is also known as the phosphatidic acid pathway, and it is mainly associated with the liver and adipose tissue. All membrane-localized enzymes are coloured dark green in the image. First, dihydroxyacetone phosphate (or glycerone phosphate) from glycolysis is used by the cytosolic enzyme glycerol-3-phosphate dehydrogenase [NAD(+)] to synthesize sn-glycerol 3-phosphate. Second, the mitochondrial outer membrane enzyme glycerol-3-phosphate acyltransferase esterifies an acyl-group to the sn-1 position of sn-glycerol 3-phosphate to form 1-acyl-sn-glycerol 3-phosphate (lysophosphatidic acid or LPA). The next three steps are localized to the endoplasmic reticulum membrane. The enzyme 1-acyl-sn-glycerol-3-phosphate acyltransferase converts LPA into phosphatidic acid (1,2-diacyl-sn-glycerol 3-phosphate) by esterifying an acyl-group to the sn-2 position of the glycerol backbone. Next, magnesium-dependent phosphatidate phosphatase catalyzes the conversion of phosphatidic acid into diacylglycerol. Last, the enzyme diacylglycerol O-acyltransferase synthesizes triacylglycerol from diacylglycerol and a fatty acyl-CoA.

## Proteins
Glycerol-3-phosphate dehydrogenase [NAD(+)], cytoplasmic (GPD1, Q5EA88)

## Metabolites
Coenzyme A; DG(22:0/18:3(9Z,12Z,15Z)/0:0); Dihydroxyacetone phosphate; Docosanoyl-CoA; Glycerol 3-phosphate; Hydrogen Ion; LysoPA(22:0/0:0); NAD; NADH; Nervonoyl-CoA; PA(22:0/18:3(9Z,12Z,15Z)); Phosphate; TG(22:0/18:3(9Z,12Z,15Z)/24:1(15Z)); Water; α-Linolenoyl-CoA

## Reactions among these elements
1. Dihydroxyacetone phosphate + NADH => Glycerol 3-phosphate + NAD; enzyme: Glycerol-3-phosphate dehydrogenase [NAD(+)], cytoplasmic (GPD1)
2. Docosanoyl-CoA + Glycerol 3-phosphate => Coenzyme A + LysoPA(22:0/0:0); enzyme: Glycerol-3-phosphate acyltransferase (GNPAT)
3. LysoPA(22:0/0:0) + α-Linolenoyl-CoA => Coenzyme A + PA(22:0/18:3(9Z,12Z,15Z)); enzyme: 1-Acyl-sn-glycerol-3-phosphate acyltransferase
4. PA(22:0/18:3(9Z,12Z,15Z)) + Water => DG(22:0/18:3(9Z,12Z,15Z)/0:0) + Phosphate; enzyme: Phosphatidate phosphatase
5. DG(22:0/18:3(9Z,12Z,15Z)/0:0) + Nervonoyl-CoA => TG(22:0/18:3(9Z,12Z,15Z)/24:1(15Z)) + Coenzyme A; enzyme: Diacylglycerol O-acyltransferase